map00550 in Lactiplantibacillus plantarum WCFS1
Subsystem of AU2 (SystemsBioinformatics/pub-data), a genome-scale metabolic model of Lactiplantibacillus plantarum WCFS1. It holds 9 reactions and 10 genes.

- UDP-N-acetyl-D-glucosamine + Phosphoenolpyruvate => UDP-N-acetyl-3-O-(1-carboxyvinyl)-D-glucosamine + Phosphate in the cytosol. UDP-N-acetylglucosamine 1-carboxyvinyltransferase (EC 2.5.1.7), encoded by (lp_0510) or (lp_2361).
- UDP-N-acetyl-3-O-(1-carboxyvinyl)-D-glucosamine + H+ + Nicotinamide adenine dinucleotide phosphate - reduced => Nicotinamide adenine dinucleotide phosphate + UDP-N-acetylmuramate in the cytosol. UDP-N-acetylenolpyruvoylglucosamine reductase (EC 1.3.1.98), encoded by lp_0814.
- UDP-N-acetylmuramate + ATP C10H12N5O13P3 + L-Alanine => ADP C10H12N5O10P2 + UDP-N-acetylmuramoyl-L-alanine + H+ + Phosphate in the cytosol. UDP-N-acetylmuramoyl-L-alanine synthetase (EC 6.3.2.8), encoded by lp_1462.
- ATP C10H12N5O13P3 + D-Glutamate + UDP-N-acetylmuramoyl-L-alanine => ADP C10H12N5O10P2 + H+ + UDP-N-acetylmuramoyl-L-alanyl-D-glutamate + Phosphate in the cytosol. UDP-N-acetylmuramoyl-L-alanyl-D-glutamate synthetase (EC 6.3.2.9), encoded by lp_2197.
- Meso-2,6-Diaminoheptanedioate + ATP C10H12N5O13P3 + UDP-N-acetylmuramoyl-L-alanyl-D-glutamate => H+ + ADP C10H12N5O10P2 + UDP-N-acetylmuramoyl-L-alanyl-D-gamma-glutamyl-meso-2,6-diaminopimelate + Phosphate in the cytosol. UDP-N-acetylmuramoyl-L-alanyl-D-glutamyl-meso-2,6-diaminopimelate synthetase (EC 6.3.2.13), encoded by lp_0977.
- ATP C10H12N5O13P3 + 2 D-Alanine <=> Phosphate + ADP C10H12N5O10P2 + D-Alanyl-D-alanine + H+ in the cytosol. D-alanine-D-alanine ligase (reversible) (EC 6.3.2.4), encoded by lp_2345.
- ATP C10H12N5O13P3 + D-Alanyl-D-alanine + UDP-N-acetylmuramoyl-L-alanyl-D-glutamyl-L-lysine => Phosphate + UDP-N-acetylmuramoyl-L-alanyl-D-glutamyl-L-lysyl-D-alanyl-D-alanine + ADP C10H12N5O10P2 in the cytosol. UDP N acetylmuramoyl L alanyl D glutamyl L lysyl D alanyl D alanine synthetase alpha glutamate (EC 6.3.2.10), encoded by lp_0518.
- Undecaprenyl phosphate + UDP-N-acetylmuramoyl-L-alanyl-D-glutamyl-L-lysyl-D-alanyl-D-alanine => Undecaprenyl-diphospho-N-acetylmuramoyl-L-alanyl-D-glutamyl-L-lysyl-D-alanyl-D-alanine + UMP C9H11N2O9P in the cytosol. Phospho N acetylmuramoyl pentapeptide transferase alpha glutamate (EC 2.7.8.13), encoded by lp_2199.
- Undecaprenyl-diphospho-N-acetylmuramoyl-L-alanyl-D-glutamyl-L-lysyl-D-alanyl-D-alanine + UDP-N-acetyl-D-glucosamine => H+ + UDP C9H11N2O12P2 + Undecaprenyl-diphospho-N-acetylmuramoyl-(N-acetylglucosamine)-L-alanyl-D-glutamyl-L-lysyl-D-alanyl-D-alanine in the cytosol. UDP N acetylglucosamine N acetylmuramyl pentapeptide pyrophosphoryl undecaprenol N acetylglucosamine transferase (EC 2.4.1.227), encoded by lp_2196.

Genes: lp_2196, lp_0510, lp_2361, lp_2199, lp_0977, lp_2345, lp_0518, lp_0814, lp_2197, lp_1462